# Degradation of aromatic compounds - Bactrocera dorsalis (oriental fruit fly)
KEGG pathway bdr01220
Organism: Bactrocera dorsalis (oriental fruit fly) (Eukaryotes > Animals > Insects > Diptera)
Genes are placed on KEGG's reference pathway by orthology. The organism may not use every step.
Class: Pathway map

Microorganisms are known to be capable of degrading diverse chemical substances including man-made chemicals in the environment that are mostly aromatic compounds. This diagram illustrates combination patterns of reaction modules for biodegradation of aromatic compounds, consisting of three main types of ring dihydroxylation modules, followed by meta- or ortho-cleavage modules, together with an optional preprocessing module for converting methyl group to carboxyl group on the aromatic ring.

## Reactions
6-Hydroxyhexanoic acid => Adipate semialdehyde. 6-Hydroxyhexanoic acid + NADP+ <=> Adipate semialdehyde + NADPH + H+ (R05231, EC 1.1.1.2). Catalysed by alcohol dehydrogenase (NADP+): 105224584, 105224585, 105224588.
1-Hydroxymethylnaphthalene => 1-Naphthaldehyde. 1-Hydroxymethylnaphthalene + NAD+ <=> 1-Naphthaldehyde + NADH + H+ (R06917, EC 1.1.1.1). Catalysed by S-(hydroxymethyl)glutathione dehydrogenase / alcohol dehydrogenase: Fdh (105230943).
(2-Naphthyl)methanol => 2-Naphthaldehyde. (2-Naphthyl)methanol + NAD+ <=> 2-Naphthaldehyde + NADH + H+ (R06927, EC 1.1.1.1). Catalysed by S-(hydroxymethyl)glutathione dehydrogenase / alcohol dehydrogenase: Fdh.
